agita_genomic (mishakula-group/Dechloromonas_agitata_GSM): glucosinolate biosynthesis from tryptophan
Organism: an organism or community that the file does not name
5 reactions and 3 genes.

1. L-Cysteine hydrogen-sulfide-lyase (deaminating; pyruvate-forming) (CYSDS), EC 4.4.1.13, 4.4.1.6, 4.4.1.8
   H2O-c0 + L-Cysteine-c0 => H+-c0 + Pyruvate-c0 + NH3-c0 + H2S-c0  (cytosol)
   Genes: NZ_KI912532_1_3148521_3149789 or NZ_KI912532_1_89963_88911

2. L-Cystine L-Cysteine-lyase (deaminating) (CTINBL), EC 4.4.1.13, 4.4.1.6, 4.4.1.8
   H2O-c0 + L-Cystine-c0 <=> Pyruvate-c0 + NH3-c0 + Thiocysteine-c0  (cytosol)
   Genes: NZ_KI912532_1_3148521_3149789 or NZ_KI912532_1_89963_88911

3. Cystathionine L-homocysteine-lyase (deaminating) (rxn00950_c0), EC 4.4.1.13, 4.4.1.6, 4.4.1.8
   H2O-c0 + Cystathionine => Pyruvate-c0 + NH3-c0 + Homocysteine-c0  (cytosol)
   Genes: NZ_KI912532_1_3148515_3149783 or NZ_KI912532_1_89963_88911

4. Selenocystathionine L-homocysteine-lyase (deaminating) (SELCYSTL), EC 4.4.1.13, 4.4.1.6, 4.4.1.8
   H2O-c0 + Selenocystathionine-c0 => Pyruvate-c0 + NH3-c0 + Selenohomocysteine-c0  (cytosol)
   Genes: NZ_KI912532_1_3148515_3149783 or NZ_KI912532_1_89963_88911

5. L-cystathionine L-homocysteine-lyase (deaminating; pyruvate-forming) (rxn15166_c0), EC 4.4.1.13, 4.4.1.6, 4.4.1.8
   H2O-c0 + L-Cystathionine-c0 => Pyruvate-c0 + NH3-c0 + Homocysteine-c0  (cytosol)
   Genes: NZ_KI912532_1_3148515_3149783 or NZ_KI912532_1_89963_88911

Genes: NZ_KI912532_1_3148521_3149789, NZ_KI912532_1_89963_88911, NZ_KI912532_1_3148515_3149783